One subsystem of Stanieria-Cyanosphaera (paromita98/RECONSTRUCTION-OF-GENOME-SCALE-METABOLIC-MODEL), a genome-scale metabolic model of Stanieria cyanosphaera: 26 reactions and 1 gene.

- H2O + AMP => Phosphate + Adenosine in the cytosol. Adenosine 5'-monophosphate phosphohydrolase (EC 3.1.3.5), encoded by NC_019748_1_436623_435844.
- Phosphate + Adenosine <=> Adenine + Ribose 1-phosphate in the cytosol. Adenosine:phosphate alpha-D-ribosyltransferase (EC 2.4.2.1), no gene assigned.
- Phosphate + Deoxyadenosine <=> Adenine + deoxyribose-1-phosphate in the cytosol. Deoxyadenosine:orthophosphate ribosyltransferase (EC 2.4.2.1), no gene assigned.
- Phosphate + Deoxyguanosine <=> Guanine + deoxyribose-1-phosphate in the cytosol. Deoxyguanosine:orthophosphate ribosyltransferase (EC 2.4.2.1), no gene assigned.
- Phosphate + Guanosine <=> Ribose 1-phosphate + Guanine in the cytosol. guanosine:phosphate alpha-D-ribosyltransferase (EC 2.4.2.1), no gene assigned.
- Phosphate + Inosine <=> Ribose 1-phosphate + HYXN in the cytosol. inosine:phosphate alpha-D-ribosyltransferase (EC 2.4.2.1), no gene assigned.
- Phosphate + Deoxyinosine <=> HYXN + deoxyribose-1-phosphate in the cytosol. Deoxyinosine:orthophosphate ribosyltransferase (EC 2.4.2.1), no gene assigned.
- Phosphate + Deoxyuridine <=> Uracil + deoxyribose-1-phosphate in the cytosol. deoxyuridine:orthophosphate 2-deoxy-D-ribosyltransferase (EC 2.4.2.1), no gene assigned.
- Phosphate + Nebularine <=> Ribose 1-phosphate + Purine in the cytosol. purine-nucleoside:phosphate ribosyltransferase (EC 2.4.2.1), no gene assigned.
- H2O + CMP => Phosphate + Cytidine in the cytosol. Cytidine-5'-monophosphate phosphohydrolase (EC 3.1.3.5), encoded by NC_019748_1_436623_435844.
- H2O + UMP => Phosphate + Uridine in the cytosol. Uridine 5'-monophosphate phosphohydrolase (EC 3.1.3.5), encoded by NC_019748_1_436623_435844.
- H2O + IMP => Phosphate + Inosine in the cytosol. Inosine 5'-monophosphate phosphohydrolase (EC 3.1.3.5), encoded by NC_019748_1_436623_435844.
- H2O + GMP => Phosphate + Guanosine in the cytosol. Guanosine 5'-monophosphate phosphohydrolase (EC 3.1.3.5), encoded by NC_019748_1_436623_435844.
- H2O + dTMP => Phosphate + Thymidine in the cytosol. Thymidylate 5'-phosphohydrolase (EC 3.1.3.5), encoded by NC_019748_1_436623_435844.
- H2O + dCMP => Phosphate + Deoxycytidine in the cytosol. 2'-Deoxycytidine 5'-monophosphate phosphohydrolase (EC 3.1.3.5), encoded by NC_019748_1_436623_435844.
- H2O + dGMP => Phosphate + Deoxyguanosine in the cytosol. 2'-Deoxyguanosine 5'-monophosphate phosphohydrolase (EC 3.1.3.5), encoded by NC_019748_1_436623_435844.
- H2O + dAMP => Phosphate + Deoxyadenosine in the cytosol. 2'-Deoxyadenosine 5'-monophosphate phosphohydrolase (EC 3.1.3.5), encoded by NC_019748_1_436623_435844.
- H2O + dUMP => Phosphate + Deoxyuridine in the cytosol. 2'-Deoxyuridine 5'-monophosphate phosphohydrolase (EC 3.1.3.5), encoded by NC_019748_1_436623_435844.
- H2O + Nicotinamide ribonucleotide => Phosphate + N-Ribosylnicotinamide in the cytosol. Nicotinamide ribonucleotide phosphohydrolase (EC 3.1.3.5), encoded by NC_019748_1_436623_435844.
- Phosphate + N-Ribosylnicotinamide => H+ + Ribose 1-phosphate + Nicotinamide in the cytosol. N-Ribosylnicotinamide:orthophosphate ribosyltransferase (EC 2.4.2.1), no gene assigned.
- H2O + XMP => Phosphate + Xanthosine in the cytosol. Xanthosine 5'-phosphate phosphohydrolase (EC 3.1.3.5), encoded by NC_019748_1_436623_435844.
- Phosphate + Xanthosine => Ribose 1-phosphate + XAN in the cytosol. Xanthosine:orthophosphate ribosyltransferase (EC 2.4.2.1), no gene assigned.
- H2O + Nicotinate ribonucleotide => Phosphate + Nicotinate D-ribonucleoside in the cytosol. Nicotinate D-ribonucleotide phosphohydrolase (EC 3.1.3.5), encoded by NC_019748_1_436623_435844.
- Phosphate + Nicotinate D-ribonucleoside => H+ + Ribose 1-phosphate + Niacin in the cytosol. Nicotinate D-ribonucleoside:orthophosphate ribosyltransferase (EC 2.4.2.1), no gene assigned.
- H2O + 5'-Ribonucleotide => Phosphate + H+ + Ribonucleoside in the cytosol. 5'-ribonucleotide phosphohydrolase (EC 3.1.3.5), encoded by NC_019748_1_436623_435844.
- H2O + dIMP => Phosphate + Deoxyinosine in the cytosol. 5'-nucleotidase (dIMP) (EC 3.1.3.5), encoded by NC_019748_1_436623_435844.

Subsystem: inosine 5'-phosphate degradation